One subsystem of Generated by homology with MetaCyc database (JunGeng/Microbiota-D3), a genome-scale metabolic model of Segatella copri DSM 18205: 4 reactions and 5 genes.

1. D-galacturonate isomerase, EC 5.3.1.12
   aldehydo-D-galacturonate ⇌ D-tagaturonate  (system)
   Genes: uxaC
   Rhea 27705; KEGG R01983

2. tagaturonate reductase, EC 1.1.1.58
   D-altronate + NAD+ ⇌ D-tagaturonate + NADH + H+  (system)
   Genes: LK433_RS08650
   Rhea 17816; KEGG R02555

3. D-altronate dehydratase, EC 4.2.1.7
   D-altronate → 2-dehydro-3-deoxy-D-gluconate + H2O  (system)
   Genes: LK433_RS09660
   Rhea 15958; KEGG R01540

4. 2-keto-3-deoxygluconate kinase;2-dehydro-3-deoxygluconokinase;2-keto-3-deoxy-gluconate kinase;2-dehydro-3-deoxy-D-gluconate kinase;2-dehydro-3-deoxygluconate kinase, EC 2.7.1.178, 2.7.1.45
   2-dehydro-3-deoxy-D-gluconate + ATP → 2-dehydro-3-deoxy-D-gluconate 6-phosphate + ADP + H+  (system)
   Genes: LK433_RS00925 or LK433_RS09670
   Rhea 14798; KEGG R01541

Genes: uxaC, LK433_RS00925, LK433_RS09670, LK433_RS09660, LK433_RS08650

Subsystem: D-galacturonate degradation I